# Cardiolipin Biosynthesis CL(a-13:0/i-13:0/i-20:0/i-15:0)[rac] (PW588537)

Organism: Bos taurus
Category: Metabolic
Propagated by homology from PW387296

## Reactions among these elements
1. Dihydroxyacetone phosphate + NADH => Glycerol 3-phosphate + NAD; catalyst: Glycerol-3-phosphate dehydrogenase [NAD(+)], cytoplasmic (GPD1)
2. Anteisotridecanoyl-CoA + Glycerol 3-phosphate => Coenzyme A + LysoPA(a-13:0/0:0); catalyst: Glycerol-3-phosphate acyltransferase
3. LysoPA(a-13:0/0:0) + Isotridecanoyl-CoA => PA(a-13:0/i-13:0) + Coenzyme A; catalyst: 1-Acyl-sn-glycerol-3-phosphate acyltransferase epsilon
4. Cytidine triphosphate + PA(a-13:0/i-13:0) => Pyrophosphate + CDP-DG(a-13:0/i-13:0); catalyst: Phosphatidate cytidylyltransferase 2
5. CDP-DG(a-13:0/i-13:0) + Glycerol 3-phosphate => PGP(a-13:0/i-13:0) + Cytidine monophosphate; catalyst: CDP-diacylglycerol--glycerol-3-phosphate 3-phosphatidyltransferase, mitochondrial

## Proteins
Glycerol-3-phosphate dehydrogenase [NAD(+)], cytoplasmic (GPD1, Q5EA88); Glycerol-3-phosphate dehydrogenase [NAD(+)], cytoplasmic (GPD1, Q2HJE6); Phosphatidate cytidylyltransferase 2 (CDS2, A0JNC1); CDP-diacylglycerol--glycerol-3-phosphate 3-phosphatidyltransferase, mitochondrial (PGS1, Q2KJ28); Glycerol-3-phosphate acyltransferase; 1-Acyl-sn-glycerol-3-phosphate acyltransferase epsilon; Phosphatidylglycerophosphatase and protein-tyrosine phosphatase 1; Cardiolipin synthase

## Genes in the diagram
GPAM, AGPAT4, PTPMT1, CRLS1

## Metabolites
Anteisotridecanoyl-CoA; CDP-DG(a-13:0/i-13:0); CDP-DG(i-20:0/i-15:0); Coenzyme A; Cytidine monophosphate; Cytidine triphosphate; Dihydroxyacetone phosphate; Glycerol 3-phosphate; Hydrogen Ion; Isotridecanoyl-CoA; LysoPA(a-13:0/0:0); NAD; NADH; PA(a-13:0/i-13:0); PG(16:0/16:0); PGP(a-13:0/i-13:0); Phosphate; Pyrophosphate; Water

## Description
Cardiolipin (CL) is an important component of the inner mitochondrial membrane where it constitutes about 20% of the total lipid composition. It is essential for the optimal function of numerous enzymes that are involved in mitochondrial energy metabolism (Wikipedia). Cardiolipin biosynthesis occurs mainly in the mitochondria, but there also exists an alternative synthesis route for CDP-diacylglycerol that takes place in the endoplasmic reticulum. This second route may supplement this pathway. All membrane-localized enzymes are coloured dark green in the image. First, dihydroxyacetone phosphate (or glycerone phosphate) from glycolysis is used by the cytosolic enzyme glycerol-3-phosphate dehydrogenase [NAD(+)] to synthesize sn-glycerol 3-phosphate. Second, the mitochondrial outer membrane enzyme glycerol-3-phosphate acyltransferase esterifies an acyl-group to the sn-1 position of sn-glycerol 3-phosphate to form 1-acyl-sn-glycerol 3-phosphate (lysophosphatidic acid or LPA). Third, the enzyme 1-acyl-sn-glycerol-3-phosphate acyltransferase converts LPA into phosphatidic acid (PA or 1,2-diacyl-sn-glycerol 3-phosphate) by esterifying an acyl-group to the sn-2 position of the glycerol backbone. PA is then transferred to the inner mitochondrial membrane to continue cardiolipin synthesis. Fourth, magnesium-dependent phosphatidate cytidylyltransferase catalyzes the conversion of PA into CDP-diacylglycerol. Fifth, CDP-diacylglycerol--glycerol-3-phosphate 3-phosphatidyltransferase synthesizes phosphatidylglycerophosphate (PGP). Sixth, phosphatidylglycerophosphatase and protein-tyrosine phosphatase dephosphorylates PGP to form phosphatidylglycerol (PG). Last, cardiolipin synthase catalyzes the synthesis of cardiolipin by transferring a phosphatidyl group from a second CDP-diacylglycerol to PG. It requires a divalent metal cation cofactor.